One subsystem of P_copri_DSM18205 (cumbof/muODE), a genome-scale metabolic model of an organism or community that the file does not name: 3 reactions and 4 genes.

- ATP + L-Aspartate <-> ADP + 4-Phospho-L-aspartate in the cytosol. ATP:L-aspartate 4-phosphotransferase (EC 2.7.2.4), encoded by NZ_GG662007_1_733 or NZ_GG662014_1_417. KEGG R00480; MetaNetX MNXR96085.
- Phosphate + NADP + L-Aspartate4-semialdehyde <-> H+ + NADPH + 4-Phospho-L-aspartate in the cytosol. L-Aspartate-4-semialdehyde:NADP+ oxidoreductase (phosphorylating) (EC 1.2.1.11), encoded by NZ_GG662011_1_65. KEGG R02291; MetaNetX MNXR96039.
- L-Glutamate + L-Aspartate4-semialdehyde <-> 2-Oxoglutarate + L-2,4-Diaminobutyrate in the cytosol. L-2,4-diaminobutyrate:2-oxoglutarate 4-aminotransferase (EC 2.6.1.76), encoded by NZ_GG662014_1_513. KEGG R06977; MetaNetX MNXR97074.

Genes: NZ_GG662007_1_733, NZ_GG662014_1_417, NZ_GG662011_1_65, NZ_GG662014_1_513

Subsystem: ectoine biosynthesis